Path2Models BMID000000141966: Selenocompound metabolism
Organism: Methanotorris igneus (strain DSM 5666 / JCM 11834 / Kol 5)
9 reactions and 9 genes.
The model assigns no subsystems; reactions are grouped by the KEGG pathway of their KEGG reaction, so a group may be only a fragment of its pathway. Arrows are two-way because the pipeline did not curate directions.

1. Hydrogen selenide:NADP+ oxidoreductase, EC 1.8.1.2, 1.8.1.9
   2 H(+) + 3 H2O + 3 NADP(+) + hydrogen selenide ⇌ 5 H(+) + selenous acid + 3 NADPH  (intracellular)
   Genes: trxR

2. ATP:selenide, water phosphotransferase, EC 2.7.9.3
   H2O + ATP + hydrogen selenide ⇌ H(+) + selenophosphate + AMP + phosphate  (intracellular)
   Genes: selD or MetaCyc_GIW6_43_MONOMER

3. selenophosphate:O-phospho-L-seryl-tRNA(Sec) selenium transferase, EC 2.9.1.2
   selenophosphate + H2O + O-Phosphoseryl-tRNA(Sec) ⇌ 2 phosphate + L-selenocysteinyl-tRNA(Sec)  (intracellular)
   Genes: spcS

4. selenophosphate:L-seryl-tRNASec selenium transferase, EC 2.9.1.1
   H(+) + phosphate + L-selenocysteinyl-tRNA(Sec) ⇌ selenophosphate + L-seryl-tRNA(Sec)  (intracellular)
   Genes: METIG_RS05470

5. L-seryl-tRNA(Sec) kinase, EC 2.7.1.164
   ATP + L-seryl-tRNA(Sec) ⇌ O-Phosphoseryl-tRNA(Sec) + ADP  (intracellular)
   Genes: pstK

6. methaneselenol:NADP+ oxidoreductase, EC 1.8.1.9
   2 H2O + 2 NADP(+) + methylselenol ⇌ 2 H(+) + Methylselenic acid + 2 NADPH  (intracellular)
   Genes: trxR

7. ATP:selenate adenylyltransferase, EC 2.7.7.4
   2 H(+) + selenic acid + ATP ⇌ 2 H(+) + diphosphate(3-) + adenosine 5'-phosphoselenate  (intracellular)
   Genes: MetaCyc_GIW6_1589_MONOMER

8. Selenomethionine:tRNAMet ligase (AMP-forming), EC 6.1.1.10
   diphosphate(3-) + AMP + Sem-tRNA(Met) ⇌ L-selenomethionine + ATP + tRNA(Met)  (intracellular)
   Genes: metG

9. 5-methyltetrahydropteroyltri-L-glutamate:L-selenohomocysteine Se-methyltransferase, EC 2.1.1.13, 2.1.1.14
   5 H(+) + L-selenomethionine + tetrahydropteroyltri-L-glutamate(4-) ⇌ 5 H(+) + selenohomocysteine + 5-methyltetrahydropteroyltri-L-glutamate(4-)  (intracellular)
   Genes: METIG_RS00895